KBase model GCF_000009085.1: Thiamine metabolism
Organism: Campylobacter jejuni subsp. jejuni NCTC 11168 = ATCC 700819
5 reactions and 4 genes.
The model file names no subsystems; reactions are grouped by the subsystem or pathway that their identifiers have in BiGG, VMH, KEGG or MetaCyc, so a group may be only a fragment of its pathway.

1. ATP:4-amino-5-hydroxymethyl-2-methylpyrimidine 5-phosphotransferase, EC 2.7.1.49
   ATP + Toxopyrimidine ⇌ ADP + H+ + 4-Amino-5-phosphomethyl-2-methylpyrimidine  (cytosol)
   Genes: thiD [Cj1082c]

2. ATP:4-amino-2-methyl-5-phosphomethylpyrimidine phosphotransferase, EC 2.7.4.7
   ATP + H+ + 4-Amino-5-phosphomethyl-2-methylpyrimidine ⇌ ADP + 4-Amino-2-methyl-5-diphosphomethylpyrimidine  (cytosol)
   Genes: thiD [Cj1082c]

3. 2-methyl-4-amino-5-hydroxymethylpyrimidine-diphosphate:4-methyl-5-(2-phosphoethyl)-thiazole 2-methyl-4-aminopyridine-5-methenyltransferase, EC 2.5.1.3
   4-Methyl-5--2-phosphoethyl-thiazole + 4-Amino-2-methyl-5-diphosphomethylpyrimidine ⇌ PPi + Thiamine phosphate  (cytosol)
   Genes: thiE [Cj1081c]

4. ATP:thiamin-phosphate phosphotransferase, EC 2.7.4.16
   ATP + H+ + Thiamine phosphate ⇌ ADP + TPP  (cytosol)
   Genes: thiL [Cj1458c]

5. 1-Deoxy-D-xylulose-5-phosphate pyruvate-lyase (carboxylating), EC 2.2.1.7
   Pyruvate + H+ + Glyceraldehyde3-phosphate → CO2 + 1-deoxy-D-xylulose5-phosphate  (cytosol)
   Genes: dxs [Cj0321]